Model Exported from COBRA Toolbox (emilpaulitz/PCM): Cyanoamino acid metabolism
Organism: an organism or community that the file does not name
4 reactions.

1. L-asparagine amidohydrolase, EC 3.5.1.1, 3.5.1.38, 3.5.5.4
   H2O, water + L-Asparagine + 0.448197 prot_standard -> Aspartate + Ammonia  (chloroplast)
   Rhea 21016, 21017; KEGG R00485; MetaNetX MNXR192440
   Note: Evidence and GPR from Uniprot or BRENDA

2. L-asparagine hydro-lyase (3-cyanoalanine-forming), EC 3.5.5.4, 4.2.1.65
   H2O, water + 3-Cyano-L-alanine + 0.448197 prot_standard -> L-Asparagine  (chloroplast)
   Rhea 15385, 15386; KEGG R01267; MetaNetX MNXR106897
   Note: Evidence and GPR from Uniprot or BRENDA

3. L-cysteine hydrogen-sulfide-lyase (adding HCN), EC 4.4.1.9
   Cysteine + Hydrogen cyanide + 0.448197 prot_standard -> H+, proton + 3-Cyano-L-alanine + Hydrosulfide  (chloroplast)
   Rhea 17821, 17822; KEGG R03524; MetaNetX MNXR147877
   Note: Evidence and GPR from Uniprot or BRENDA

4. L-cysteine hydrogen-sulfide-lyase (adding HCN) (reversible), EC 4.4.1.9
   H+, proton + 3-Cyano-L-alanine + Hydrosulfide + 0.448197 prot_standard -> Cysteine + Hydrogen cyanide  (chloroplast)
   Rhea 17821, 17822; KEGG R03524; MetaNetX MNXR147877
   Note: Evidence and GPR from Uniprot or BRENDA